One subsystem of AGORA 1.03 Bifidobacterium angulatum DSM 20098, a genome-scale metabolic model of Bifidobacterium angulatum DSM 20098: 7 reactions and 2 genes.

reaction | equation | compartment | EC | gene rule | PMID
7-alpha-hydroxysteroid dehydrogenase | Cholate + Nicotinamide adenine dinucleotide <-> 3alpha,12alpha-Dihydroxy-7-oxo-5beta-cholanate + proton + Nicotinamide adenine dinucleotide - reduced | cytosol | - | 518635.7.peg.1231 | -
Glycochenodeoxycholate hydrolysis by bile salt hydrolase (EC 3.5.1.24) | glycochenodeoxycholate + Water -> chenodeoxycholate + Glycine + proton | extracellular space | - | 518635.7.peg.798 | -
7-alpha hydroxysteroid dehydrogenase, NAD+ dependent, chenodeoxycholate specific | chenodeoxycholate [extracellular space] + Nicotinamide adenine dinucleotide [cytosol] <-> 7-Dehydrochenodeoxycholate [extracellular space] + proton [cytosol] + Nicotinamide adenine dinucleotide - reduced [cytosol] | several | - | 518635.7.peg.1231 | -
Glycocholate hydrolysis by bile salt hydrolase (EC 3.5.1.24) | glycocholate + Water -> Cholate + Glycine + proton | extracellular space | - | 518635.7.peg.798 | -
7-alpha hydroxysteroid dehydrogenase, NAD+ dependent, cholate specific | Cholate [extracellular space] + Nicotinamide adenine dinucleotide [cytosol] <-> 3alpha,12alpha-Dihydroxy-7-oxo-5beta-cholanate [extracellular space] + proton [cytosol] + Nicotinamide adenine dinucleotide - reduced [cytosol] | several | - | 518635.7.peg.1231 | -
Taurochenodeoxycholate hydrolysis by bile salt hydrolase (EC 3.5.1.24, EC 3.5.1.74) | Water + taurochenodeoxycholate -> chenodeoxycholate + proton + Taurine | extracellular space | - | 518635.7.peg.798 | -
Taurocholate hydrolysis by bile salt hydrolase (EC 3.5.1.24) | Water + taurocholate -> Cholate + proton + Taurine | extracellular space | - | 518635.7.peg.798 | -

Genes: 518635.7.peg.1231, 518635.7.peg.798

Subsystem: Bile acid metabolism